Inositol phosphate metabolism in Borreliella bavariensis
Subsystem of 664662.50 (emmamglass/Bacterial_Pathogens_GENRE_Database), a genome-scale metabolic model of Borreliella bavariensis. It holds 4 reactions and 1 gene.
The model file names no subsystems; reactions are grouped by the subsystem or pathway that their identifiers have in BiGG, VMH, KEGG or MetaCyc, so a group may be only a fragment of its pathway.
Identifiers like bgn:BgCN_0539 are KEGG genes, often of other species, which seem to stand in for this genome's matching genes.

- Inositol 4-phosphate + H2O → Phosphate + L-Inositol in the cytosol. 1D-myo-Inositol 4-phosphate phosphohydrolase (EC 3.1.3.25), encoded by bgn:BgCN_0539.
- L-Inositol + CDP-diacylglycerol ⇌ 1-Phosphatidyl-myo-inositol + CMP + H+ in the cytosol. CDPdiacylglycerol:myo-inositol 3-phosphatidyltransferase (EC 2.7.8.11), no gene assigned.
- 1-Phosphatidyl-myo-inositol + H2O ⇌ 1,2-Diacyl-sn-glycerol + H+ + Inositol 1-phosphate in the cytosol. 1-Phosphatidyl-D-myo-inositol inositolphosphohydrolase (EC 3.1.4.3, 4.6.1.13), no gene assigned.
- Inositol 1-phosphate + H2O → L-Inositol + Phosphate in the cytosol. 1D-myo-Inositol 1-phosphate phosphohydrolase (EC 3.1.3.25), encoded by bgn:BgCN_0539.